Metabolic pathways - Triticum urartu (red wild einkorn wheat) (part 10 of 14)
KEGG pathway tua01100
Organism: Triticum urartu (red wild einkorn wheat) (Eukaryotes > Plants > Monocots > Grass family)
The steps and any description are KEGG's general ones. This genome's genes are matched to them by orthology.

Further reactions
Sinapyl alcohol <=> Syringyl lignin (R03919, EC 1.11.1.7). Catalysed by peroxidase: 125505997, 125505999, 125506000, 125506002, 125506003, 125506100, 125506104, 125506395, 125506461, 125506462, 125506575, 125506844, 125507106, 125507199, 125507299, 125507378, 125507394, 125508599, 125508755, 125509629, 125509947, 125510677, 125510680, 125511428, 125511645, 125512547, 125512635, 125512881, 125513965, 125514438, 125514605, 125514785, 125514913, 125515303, 125515753, 125515785, 125516016, 125516050, 125516051, 125516172, 125517419, 125519713, 125519876, 125520485, 125520778, 125520985, 125521053, 125521064, 125521193, 125521247, 125521629, 125521915, 125521939, 125521940, 125522034, 125522109, 125522117, 125522199, 125522222, 125522254, 125522416, 125522521, 125522705, 125523300, 125523332, 125523492, 125523553, 125523562, 125523573, 125523828, 125523846, 125524368, 125524456, 125524632, 125524766, 125525050, 125525194, 125525870, 125526611, 125526643, 125526685, 125526747, 125526783, 125526886, 125527052, 125527423, 125528124, 125528347, 125528423, 125528706, 125528753, 125528808, 125528965, 125528973, 125529044, 125529208, 125529561, 125529562, 125530283, 125530522, 125530554, 125530806, 125531016, 125533005, 125533252, 125533515, 125534036, PER64, 125534152, 125534534, 125534535, 125534536, 125534539, 125534540, 125534541, 125534623, 125534669, 125535005, 125535658, 125535659, 125535662, 125535663, 125535668, 125535679, 125535680, 125535718, 125535720, 125535722, 125536047, 125536428, 125536946, 125536991, 125536994, 125537000, 125537030, 125537453, 125537499, 125538407, 125538571, 125538856, 125538858, 125539182, 125539801, 125540342, 125540343, 125540346, 125540348, 125540897, 125540898, 125540981, 125540985, 125540988, 125540989, 125540990, 125540993, 125541135, 125541144, 125541146, 125541147, 125541148, 125541151, 125541152, 125541153, 125541154, 125541156, 125541158, 125541161, 125541166, 125541611, 125541614, 125541615, 125542541, 125543584, 125543621, 125543626, 125544374, 125544908, 125544909, 125545030, 125547363, 125547468, 125548128, 125548150, 125548254, 125548255, 125548493, 125548670, 125548672, 125548674, 125548861, 125548954, 125548955, 125548956, 125548957, 125548968, 125549013, 125550329, 125550338, 125550352, 125551080, 125551081, 125551082, 125553541, 125553627, 125553883, 125553890, 125553991, 125554035, 125554037, 125554041, 125554042, 125554130, 125556450; peroxiredoxin 6: PER1.
2,3-Bisphospho-D-glycerate <=> 2-Phospho-D-glycerate. 2,3-Bisphospho-D-glycerate + H2O <=> 2-Phospho-D-glycerate + Orthophosphate (R09532, EC 3.1.3.80). Catalysed by multiple inositol-polyphosphate phosphatase / 2,3-bisphosphoglycerate 3-phosphatase: LOC147973500 (147973500).
D-Fructose 6-phosphate <=> D-Fructose 1,6-bisphosphate. Diphosphate + D-Fructose 6-phosphate <=> Orthophosphate + D-Fructose 1,6-bisphosphate (R00764, EC 2.7.1.90). Catalysed by diphosphate-dependent phosphofructokinase: 125508008, 125521467, 125527654, 125529318.
D-Ribulose 5-phosphate <=> D-Ribulose. ATP + D-Ribulose <=> ADP + D-Ribulose 5-phosphate (R01526, EC 2.7.1.47). Catalysed by D-ribulokinase: 125517171; D-ribulokinase: XK-1 (125545569).
GTP <=> GMP. GTP + H2O <=> GMP + Diphosphate (R00426, EC 3.6.1.9). Catalysed by ectonucleotide pyrophosphatase/phosphodiesterase family member 1/3: LOC125528103.
GMP <=> GDP. GDP + H2O <=> GMP + Orthophosphate (R00328, EC 3.6.1.5). Catalysed by apyrase: 125513180, 125530403; apyrase: 125506520, 125506521, 125511510, 125525001, 125528082, 125532056, 125535039, 125535614, 125551531.
GDP <=> GTP. GTP + H2O <=> GDP + Orthophosphate (R00335, EC 3.6.1.5). Catalysed by apyrase: 125513180, 125530403; apyrase: 125506520, 125506521, 125511510, 125525001, 125528082, 125532056, 125535039, 125535614, 125551531.
GTP <=> Guanosine 3'-diphosphate 5'-triphosphate. ATP + GTP <=> AMP + Guanosine 3'-diphosphate 5'-triphosphate (R00429, EC 2.7.6.5). Catalysed by GTP pyrophosphokinase: 125527665, 125536328, CRSH (125551034), RSH1 (125551713).
GDP <=> GTP. GTP + Pyruvate <=> GDP + Phosphoenolpyruvate (R00430, EC 2.7.1.40). Catalysed by pyruvate kinase: PKP3, LOC125528466, PKP-ALPHA, LOC125540317, LOC125543671, PKP-BETA1, LOC125550257, LOC125550866, LOC125553820, 125553867.
GTP <=> 3',5'-Cyclic GMP. GTP <=> 3',5'-Cyclic GMP + Diphosphate (R00434, EC 4.6.1.2). Catalysed by phytosulfokine receptor 1: 125513821, 125540262; leucine-rich repeat receptor-like protein kinase PEPR: 125509340, 125520501, 125524930, 125535511; guanylate cyclase: 125520307.
Guanine <=> GMP. GMP + Diphosphate <=> Guanine + 5-Phospho-alpha-D-ribose 1-diphosphate (R01229, EC 2.4.2.8). Catalysed by hypoxanthine phosphoribosyltransferase: HGPT (125551790).
Guanosine <=> Xanthosine. Guanosine + H2O <=> Xanthosine + Ammonia (R02145, EC 3.5.4.15). Catalysed by guanosine deaminase: 125553016.
Xanthine <=> Xanthosine 5'-phosphate. Xanthosine 5'-phosphate + Diphosphate <=> Xanthine + 5-Phospho-alpha-D-ribose 1-diphosphate (R02142, EC 2.4.2.8). Catalysed by hypoxanthine phosphoribosyltransferase: HGPT.
Xanthosine 5'-phosphate <=> Xanthosine. Xanthosine 5'-phosphate + H2O <=> Xanthosine + Orthophosphate (R02719, EC 3.1.3.5). Catalysed by 5'/3'-nucleotidase: 125515883, 125530665, 125544411.
1,7-Dimethylxanthine <=> 1,7-Dimethyluric acid. 1,7-Dimethylxanthine + Oxygen + H2O <=> 1,7-Dimethyluric acid + Hydrogen peroxide (R07977, EC 1.17.3.2). Catalysed by xanthine dehydrogenase/oxidase: 125510456, 125510511.
dGTP <=> dGMP. dGTP + H2O <=> dGMP + Diphosphate (R01855, EC 3.6.1.-). Catalysed by XTP/dITP diphosphohydrolase: 125508294.
Deoxyguanosine <=> dGMP. dGMP + H2O <=> Deoxyguanosine + Orthophosphate (R01968, EC 3.1.3.5, 3.1.3.89). Catalysed by 5'/3'-nucleotidase: 125515883, 125530665, 125544411; 5'-deoxynucleotidase: 125517145, 125517155, 125544226.
Dihydrofolate <=> Folate. Dihydrofolate + NAD+ <=> Folate + NADH + H+ (R02235, EC 1.5.1.3). Catalysed by dihydrofolate reductase / thymidylate synthase: 125540101.
Folate <=> Tetrahydrofolate. Tetrahydrofolate + 2 NAD+ <=> Folate + 2 NADH + 2 H+ (R00937, EC 1.5.1.3). Catalysed by dihydrofolate reductase / thymidylate synthase: 125540101.
Tetrahydrofolate <=> 10-Formyltetrahydrofolate. 10-Formyltetrahydrofolate + H2O <=> Formate + Tetrahydrofolate (R00944, EC 3.5.1.10). Catalysed by formyltetrahydrofolate deformylase: LOC125527016 (125527016), LOC125527017 (125527017).
Folinic acid <=> 5,10-Methenyltetrahydrofolate. ATP + Folinic acid + H+ <=> ADP + Orthophosphate + 5,10-Methenyltetrahydrofolate (R02301, EC 6.3.3.2). Catalysed by 5-formyltetrahydrofolate cyclo-ligase: COG0212 (125508508), 5-FCL (125536526).
Tetrahydrofolate <=> 10-Formyltetrahydrofolate. L-Methionyl-tRNA + 10-Formyltetrahydrofolate <=> Tetrahydrofolate + N-Formylmethionyl-tRNA (R03940, EC 2.1.2.9). Catalysed by methionyl-tRNA formyltransferase: PDE194 (125544517).
Tetrahydrofolate <=> 5,10-Methenyltetrahydrofolate. 5'-Phosphoribosylglycinamide + 5,10-Methenyltetrahydrofolate + H2O <=> 5'-Phosphoribosyl-N-formylglycinamide + Tetrahydrofolate (R04326, EC 2.1.2.2). Catalysed by phosphoribosylglycinamide formyltransferase: 125522743, 125530704.
Folate <=> Tetrahydrofolate. Tetrahydrofolate + 2 NADP+ <=> Folate + 2 NADPH + 2 H+ (R00940, EC 1.5.1.3). Catalysed by dihydrofolate reductase / thymidylate synthase: 125540101.
Dihydrofolate <=> Folate. Dihydrofolate + NADP+ <=> Folate + NADPH + H+ (R02236, EC 1.5.1.3). Catalysed by dihydrofolate reductase / thymidylate synthase: 125540101.
Methanethiol <=> Hydrogen sulfide. Methanethiol + Oxygen + H2O <=> Hydrogen sulfide + Formaldehyde + Hydrogen peroxide (R01851, EC 1.8.3.4). Catalysed by methanethiol oxidase: 125545713.
Thiosulfate <=> Sulfite. Thiosulfate + Cyanide ion <=> Sulfite + Thiocyanate (R01931, EC 2.8.1.1). Catalysed by thiosulfate/3-mercaptopyruvate sulfurtransferase: 125507845, 125516144, 125516145, 125527258, 125527259.
Sulfate <=> Adenylyl sulfate. ADP + Sulfate <=> Orthophosphate + Adenylyl sulfate (R00530, EC 2.7.7.5). Catalysed by sulfate adenylyltransferase (ADP) / adenylylsulfatase: HINT4 (125539189).
ADP <=> AMP. ADP + H2O <=> AMP + Orthophosphate (R00122, EC 3.6.1.5). Catalysed by apyrase: 125513180, 125530403; apyrase: 125506520, 125506521, 125511510, 125525001, 125528082, 125532056, 125535039, 125535614, 125551531.
AMP <=> Adenosine. ATP + Adenosine <=> ADP + AMP (R00185, EC 2.7.1.20). Catalysed by adenosine kinase: 125513801.
AMP <=> Adenine. AMP + Diphosphate <=> Adenine + 5-Phospho-alpha-D-ribose 1-diphosphate (R00190, EC 2.4.2.7). Catalysed by adenine phosphoribosyltransferase: 125513614, 125528175, 125538840, 125538897.
ATP <=> AMP. ATP + H2O <=> AMP + Diphosphate (R00087, EC 3.6.1.9). Catalysed by ectonucleotide pyrophosphatase/phosphodiesterase family member 1/3: LOC125528103.
dATP <=> dADP. dATP + Pyruvate <=> dADP + Phosphoenolpyruvate (R01138, EC 2.7.1.40). Catalysed by pyruvate kinase: PKP3, LOC125528466, PKP-ALPHA, LOC125540317, LOC125543671, PKP-BETA1, LOC125550257, LOC125550866, LOC125553820, 125553867.
dADP <=> dAMP. ATP + dAMP <=> ADP + dADP (R01547, EC 2.7.4.3). Catalysed by adenylate kinase: 125508560, 125511324, 125513502, 125516283, 125521515, 125521537, 125522680, AMK2, 125527639; adenylate kinase: AAK6.
dAMP <=> Deoxyadenosine. dAMP + H2O <=> Deoxyadenosine + Orthophosphate (R02088, EC 3.1.3.5, 3.1.3.89). Catalysed by 5'/3'-nucleotidase: 125515883, 125530665, 125544411; 5'-deoxynucleotidase: 125517145, 125517155, 125544226.
Sulfate <=> Adenylyl sulfate. Adenylyl sulfate + H2O <=> AMP + Sulfate (R00531, EC 3.6.2.1). Catalysed by sulfate adenylyltransferase (ADP) / adenylylsulfatase: HINT4.
Sulfite <=> Sulfate. Sulfite + Oxygen + H2O <=> Sulfate + Hydrogen peroxide (R00533, EC 1.8.3.1). Catalysed by sulfite oxidase: SOX (125525756).
S-Sulfanylglutathione <=> Sulfite. S-Sulfanylglutathione + Oxygen + H2O <=> Glutathione + Sulfite (R08678, EC 1.13.11.18). Catalysed by sulfur dioxygenase: GLY3 (125544375).
L-Methionine <=> Methanethiol. L-Methionine + H2O <=> Methanethiol + Ammonia + 2-Oxobutanoate (R00654, EC 4.4.1.11). Catalysed by methionine-gamma-lyase: MGL (125509954).
L-Methionine <=> 4-Methylthio-2-oxobutanoic acid. L-Methionine + Indolepyruvate <=> 4-Methylthio-2-oxobutanoic acid + L-Tryptophan (R12055, EC 2.6.1.-). Catalysed by aromatic aminotransferase: 125543040.
Phytyl diphosphate <=> Geranylgeranyl diphosphate. Geranylgeranyl diphosphate + 3 H+ + 3 NADPH <=> Phytyl diphosphate + 3 NADP+ (R02063, EC 1.3.1.83). Catalysed by geranylgeranyl diphosphate/geranylgeranyl-bacteriochlorophyllide a reductase: 125514635.
1-(5'-Phosphoribosyl)-5-amino-4-imidazolecarboxamide <=> 5-Amino-4-imidazolecarboxyamide. 1-(5'-Phosphoribosyl)-5-amino-4-imidazolecarboxamide + Diphosphate <=> 5-Amino-4-imidazolecarboxyamide + 5-Phospho-alpha-D-ribose 1-diphosphate (R04378, EC 2.4.2.7). Catalysed by adenine phosphoribosyltransferase: 125513614, 125528175, 125538840, 125538897.
IMP <=> Hypoxanthine. IMP + Diphosphate <=> Hypoxanthine + 5-Phospho-alpha-D-ribose 1-diphosphate (R01132, EC 2.4.2.8). Catalysed by hypoxanthine phosphoribosyltransferase: HGPT.
Dimethylallyl diphosphate <=> tRNA containing 6-isopentenyladenosine. Dimethylallyl diphosphate + tRNA adenine <=> Diphosphate + tRNA containing 6-isopentenyladenosine (R01122, EC 2.5.1.75). Catalysed by tRNA dimethylallyltransferase: IPT9 (125518762).
Dimethylallyl diphosphate <=> Isopentenyladenosine-5'-triphosphate. Dimethylallyl diphosphate + ATP <=> Isopentenyladenosine-5'-triphosphate + Diphosphate (R08051, EC 2.5.1.112). Catalysed by adenylate dimethylallyltransferase (cytokinin synthase): 125506218, 125530158, 125538192, 125538273, 125548530, 125550584, 125556013.
Isopentenyladenosine-5'-triphosphate <=> trans-Zeatin riboside triphosphate. Isopentenyladenosine-5'-triphosphate + [Reduced NADPH---hemoprotein reductase] + Oxygen <=> trans-Zeatin riboside triphosphate + [Oxidized NADPH---hemoprotein reductase] + H2O (R08053). Catalysed by cytokinin trans-hydroxylase: 125523802.
3-Methyl-2-oxobutanoic acid <=> [Dihydrolipoyllysine-residue (2-methylpropanoyl)transferase] S-(2-methylpropanoyl)dihydrolipoyllysine. 3-Methyl-2-oxobutanoic acid + Enzyme N6-(lipoyl)lysine <=> [Dihydrolipoyllysine-residue (2-methylpropanoyl)transferase] S-(2-methylpropanoyl)dihydrolipoyllysine + CO2 (R01701, EC 1.2.4.4). Catalysed by 2-oxoisovalerate dehydrogenase E1 component subunit beta: 125512315.
2-Oxobutanoate <=> 2-(alpha-Hydroxypropyl)thiamine diphosphate. 2-Oxobutanoate + Thiamin diphosphate <=> 2-(alpha-Hydroxypropyl)thiamine diphosphate + CO2 (R10996, EC 1.2.4.4). Catalysed by 2-oxoisovalerate dehydrogenase E1 component subunit beta: 125512315.
2-(alpha-Hydroxypropyl)thiamine diphosphate <=> Enzyme N6-(S-propyldihydrolipoyl)lysine. 2-(alpha-Hydroxypropyl)thiamine diphosphate + Enzyme N6-(lipoyl)lysine <=> Enzyme N6-(S-propyldihydrolipoyl)lysine + Thiamin diphosphate (R10997, EC 1.2.4.4). Catalysed by 2-oxoisovalerate dehydrogenase E1 component subunit beta: 125512315.
(S)-3-Methyl-2-oxopentanoic acid <=> [Dihydrolipoyllysine-residue (2-methylpropanoyl)transferase] S-(2-methylbutanoyl)dihydrolipoyllysine. (S)-3-Methyl-2-oxopentanoic acid + Enzyme N6-(lipoyl)lysine <=> [Dihydrolipoyllysine-residue (2-methylpropanoyl)transferase] S-(2-methylbutanoyl)dihydrolipoyllysine + CO2 (R04225, EC 1.2.4.4). Catalysed by 2-oxoisovalerate dehydrogenase E1 component subunit beta: 125512315.
(S)-2-Methylbutanoyl-CoA <=> [Dihydrolipoyllysine-residue (2-methylpropanoyl)transferase] S-(2-methylbutanoyl)dihydrolipoyllysine. (S)-2-Methylbutanoyl-CoA + Enzyme N6-(dihydrolipoyl)lysine <=> CoA + [Dihydrolipoyllysine-residue (2-methylpropanoyl)transferase] S-(2-methylbutanoyl)dihydrolipoyllysine (R03174, EC 2.3.1.168). Catalysed by 2-oxoisovalerate dehydrogenase E2 component (dihydrolipoyl transacylase): BCE2.
alpha-D-Glucose <=> D-Fructose (R00878, EC 5.3.1.5). Catalysed by xylose isomerase: 125531129, 125535751.
D-Fructose <=> D-Fructose 6-phosphate. ATP + D-Fructose <=> ADP + D-Fructose 6-phosphate (R00760, EC 2.7.1.1, 2.7.1.4). Catalysed by hexokinase: 125526483, HXK3, 125534808, 125542912, 125544639, 125544728, 125544733, 125546071, 125551654; fructokinase: 125506294, 125506295, 125509930, 125509967, 125519985, 125525921, 125543678.
D-Fructose 1-phosphate <=> Glycerone phosphate. D-Fructose 1-phosphate <=> Glycerone phosphate + D-Glyceraldehyde (R02568, EC 4.1.2.13). Catalysed by fructose-bisphosphate aldolase, class I: 125517954, 125525313, 125542329, 125545476, 125545478, 125550941.
alpha-D-Glucose <=> beta-D-Glucose (R01602, EC 5.1.3.3). Catalysed by aldose 1-epimerase: 125519540, 125523746, 125533608, 125533609, 125533610, 125536377, 125538665, 125538666, 125538668, 125538669, 125538670, 125538672, 125548940.
beta-D-Glucose <=> beta-D-Glucose 6-phosphate. ATP + beta-D-Glucose <=> ADP + beta-D-Glucose 6-phosphate (R01600, EC 2.7.1.1). Catalysed by hexokinase: 125526483, HXK3, 125534808, 125542912, 125544639, 125544728, 125544733, 125546071, 125551654.
CTP <=> CMP. CTP + H2O <=> CMP + Diphosphate (R00515, EC 3.6.1.9). Catalysed by ectonucleotide pyrophosphatase/phosphodiesterase family member 1/3: LOC125528103.
CMP <=> Cytidine. CMP + H2O <=> Cytidine + Orthophosphate (R00511, EC 3.1.3.5, 3.1.3.91). Catalysed by 5'/3'-nucleotidase: 125515883, 125530665, 125544411; 7-methylguanosine nucleotidase: 125510494.
Cytidine <=> Uridine. Cytidine + H2O <=> Uridine + Ammonia (R01878, EC 3.5.4.5). Catalysed by cytidine deaminase: CDA1 (125544394).
Uridine <=> Uracil. Uridine + H2O <=> Uracil + D-Ribose (R01080, EC 3.2.2.3). Catalysed by uridine nucleosidase: 125526947, URH1 (125530694), URH2 (125542759), 125542781, 125545394.
Malonate <=> Malonyl-CoA. ATP + Malonate + CoA <=> AMP + Diphosphate + Malonyl-CoA (R12300, EC 6.2.1.76, 6.2.1.-). Catalysed by malonyl-CoA/methylmalonyl-CoA synthetase: 125528198, AAE13.
Uracil <=> Pseudouridine 5'-phosphate. Uracil + D-Ribose 5-phosphate <=> Pseudouridine 5'-phosphate + H2O (R01055, EC 4.2.1.70). Catalysed by pseudouridylate synthase: 125552841.
CMP <=> Cytidine. ATP + Cytidine <=> ADP + CMP (R00513, EC 2.7.1.48). Catalysed by uridine kinase: LOC125509888 (125509888), LOC125514297 (125514297), LOC125520160 (125520160), LOC125550780 (125550780).
CMP <=> Cytidine. UTP + Cytidine <=> UDP + CMP (R00516). Catalysed by uridine kinase: LOC125509888, LOC125514297, LOC125520160, LOC125550780.
CMP <=> Cytidine. GTP + Cytidine <=> GDP + CMP (R00517, EC 2.7.1.48). Catalysed by uridine kinase: LOC125509888, LOC125514297, LOC125520160, LOC125550780.
CMP <=> Cytidine. dATP + Cytidine <=> dADP + CMP (R01548). Catalysed by uridine kinase: LOC125509888, LOC125514297, LOC125520160, LOC125550780.
CMP <=> Cytidine. dGTP + Cytidine <=> dGDP + CMP (R02091). Catalysed by uridine kinase: LOC125509888, LOC125514297, LOC125520160, LOC125550780.
CMP <=> Cytidine. dCTP + Cytidine <=> dCDP + CMP (R02371). Catalysed by uridine kinase: LOC125509888, LOC125514297, LOC125520160, LOC125550780.
CMP <=> Cytidine. dUTP + Cytidine <=> dUDP + CMP (R02372). Catalysed by uridine kinase: LOC125509888, LOC125514297, LOC125520160, LOC125550780.
CTP <=> CDP. CTP + H2O <=> CDP + Orthophosphate (R00569, EC 3.6.1.5). Catalysed by apyrase: 125513180, 125530403; apyrase: 125506520, 125506521, 125511510, 125525001, 125528082, 125532056, 125535039, 125535614, 125551531.
CDP <=> CMP. ATP + CMP <=> ADP + CDP (R00512, EC 2.7.4.14). Catalysed by UMP-CMP kinase: 125507977, 125523079, 125524387, 125527616, 125536165.
CDP <=> CMP. CDP + H2O <=> CMP + Orthophosphate (R00514, EC 3.6.1.5). Catalysed by apyrase: 125513180, 125530403; apyrase: 125506520, 125506521, 125511510, 125525001, 125528082, 125532056, 125535039, 125535614, 125551531.
dCTP <=> dCMP. dCTP + H2O <=> dCMP + Diphosphate (R01668, EC 3.6.1.12). Catalysed by dCTP diphosphatase: 125539152, 125541660.
UTP <=> UDP. UTP + H2O <=> UDP + Orthophosphate (R00159, EC 3.6.1.5). Catalysed by apyrase: 125513180, 125530403; apyrase: 125506520, 125506521, 125511510, 125525001, 125528082, 125532056, 125535039, 125535614, 125551531.
dUDP <=> dUMP. ATP + dUMP <=> ADP + dUDP (R02098, EC 2.7.4.9). Catalysed by dTMP kinase: ZEU1.
dUMP <=> dCMP. dCMP + H2O <=> dUMP + Ammonia (R01663, EC 3.5.4.12). Catalysed by dCMP deaminase: 125544874.
Cadaverine <=> 5-Aminopentanal. Cadaverine + H2O + Oxygen <=> 5-Aminopentanal + Ammonia + Hydrogen peroxide (R06740, EC 1.4.3.21). Catalysed by primary-amine oxidase: LOC125515965 (125515965), 125528524, LOC125535414 (125535414), LOC125551354 (125551354), LOC125552791 (125552791).
L-Pipecolate <=> Delta1-Piperideine-2-carboxylate. L-Pipecolate + NAD+ <=> Delta1-Piperideine-2-carboxylate + NADH + H+ (R02201, EC 1.5.1.1). Catalysed by 1-piperideine-2-carboxylate/1-pyrroline-2-carboxylate reductase [NAD(P)H]: 125510637.
(S)-2,3,4,5-Tetrahydropyridine-2-carboxylate <=> L-Pipecolate. L-Pipecolate + Oxygen <=> (S)-2,3,4,5-Tetrahydropyridine-2-carboxylate + Hydrogen peroxide (R02204, EC 1.5.3.7). Catalysed by sarcosine oxidase / L-pipecolate oxidase: LOC125509857, LOC125509858, 125522234.
L-Serine <=> D-Serine (R00589, EC 5.1.1.18). Catalysed by serine racemase: SR (125539386).
L-Serine <=> 5,10-Methylenetetrahydromethanopterin. L-Serine + 5,6,7,8-Tetrahydromethanopterin <=> 5,10-Methylenetetrahydromethanopterin + Glycine + H2O (R09099, EC 2.1.2.1). Catalysed by glycine hydroxymethyltransferase: 125513798, SHM4, 125550567.
Chitin <=> N-Acetyl-D-glucosamine. Chitin + H2O <=> N-Acetyl-D-glucosamine + Chitin (R01206, EC 3.2.1.14). Catalysed by chitinase: 125517671, 125527173, 125530510, 125533688, 125533689, 125537684, 125537693, 125538917, 125540705, 125540785, 125541658, 125545194, 125545346, 125545350, 125545428, 125548473, 125548846, 125548849, 125548850, 125548853, 125551794, 125551796, 125556438; basic endochitinase B: 125506014, 125512541, 125512551, 125517262, 125530954, 125540471, 125544496, 125544497, 125553302.
Chitin <=> Chitobiose. Chitin + H2O <=> Chitobiose + Chitin (R02334, EC 3.2.1.14). Catalysed by chitinase: 125517671, 125527173, 125530510, 125533688, 125533689, 125537684, 125537693, 125538917, 125540705, 125540785, 125541658, 125545194, 125545346, 125545350, 125545428, 125548473, 125548846, 125548849, 125548850, 125548853, 125551794, 125551796, 125556438; basic endochitinase B: 125506014, 125512541, 125512551, 125517262, 125530954, 125540471, 125544496, 125544497, 125553302.
Chitobiose <=> N-Acetyl-D-glucosamine. Chitobiose + H2O <=> 2 N-Acetyl-D-glucosamine (R00022, EC 3.2.1.52). Catalysed by hexosaminidase: 125518547, 125530177, 125541337, HEXO1, 125544570, 125552487.
Uroporphyrinogen I <=> Coproporphyrinogen I. Uroporphyrinogen I <=> Coproporphyrinogen I + 4 CO2 (R04972, EC 4.1.1.37). Catalysed by uroporphyrinogen decarboxylase: HEME1, HEME2.
Protoporphyrin <=> Magnesium protoporphyrin. ATP + Protoporphyrin + Magnesium cation + H2O <=> ADP + Orthophosphate + Magnesium protoporphyrin + 2 H+ (R03877, EC 6.6.1.1). Catalysed by magnesium chelatase subunit H: GUN5 (125535963); magnesium chelatase subunit D: ALB1 (125511102), 125511291; magnesium chelatase subunit I: 125530115.
Magnesium protoporphyrin <=> Magnesium protoporphyrin monomethyl ester. S-Adenosyl-L-methionine + Magnesium protoporphyrin <=> S-Adenosyl-L-homocysteine + Magnesium protoporphyrin monomethyl ester (R04237, EC 2.1.1.11). Catalysed by magnesium-protoporphyrin O-methyltransferase: CHLM (125520026).
Links NADPH + Magnesium protoporphyrin monomethyl ester and NADP+ + Divinylprotochlorophyllide. Magnesium protoporphyrin monomethyl ester + 3 NADPH + 3 H+ + 3 Oxygen <=> Divinylprotochlorophyllide + 3 NADP+ + 5 H2O (R10068, EC 1.14.13.81). Catalysed by magnesium-protoporphyrin IX monomethyl ester (oxidative) cyclase: CRD1 (125543838).
Protochlorophyllide <=> Chlorophyllide. Chlorophyllide + NADP+ <=> Protochlorophyllide + NADPH + H+ (R03845, EC 1.3.1.33). Catalysed by protochlorophyllide reductase: 125508196, 125540302.
Chlorophyllide <=> Chlorophyll a. Chlorophyll a + H2O <=> Chlorophyllide + Phytol (R05618, EC 3.1.1.14). Catalysed by chlorophyllase: LOC125515469 (125515469), LOC125529299 (125529299), LOC125542870 (125542870).
Chlorophyllide <=> Chlorophyll a. Chlorophyllide + Phytyl diphosphate <=> Chlorophyll a + Diphosphate (R06284, EC 2.5.1.62). Catalysed by chlorophyll/bacteriochlorophyll a synthase: G4 (125514162).
Chlorophyllide <=> 7(1)-Hydroxychlorophyllide a. Chlorophyllide + Oxygen + NADPH + H+ <=> 7(1)-Hydroxychlorophyllide a + H2O + NADP+ (R08203, EC 1.14.13.122). Catalysed by chlorophyllide a oxygenase: CH1 (125530460).
7(1)-Hydroxychlorophyllide a <=> Chlorophyllide b. 7(1)-Hydroxychlorophyllide a + Oxygen + NADPH + H+ <=> Chlorophyllide b + 2 H2O + NADP+ (R08204, EC 1.14.13.122). Catalysed by chlorophyllide a oxygenase: CH1.
7(1)-Hydroxychlorophyllide a <=> Chlorophyllide b. 7(1)-Hydroxychlorophyllide a + NAD+ <=> Chlorophyllide b + NADH + H+ (R08914, EC 1.1.1.294). Catalysed by chlorophyll(ide) b reductase: NYC1 (125530912), 125550194, 125550459.
7(1)-Hydroxychlorophyllide a <=> Chlorophyllide b. 7(1)-Hydroxychlorophyllide a + NADP+ <=> Chlorophyllide b + NADPH + H+ (R08915, EC 1.1.1.294). Catalysed by chlorophyll(ide) b reductase: NYC1, 125550194, 125550459.
Divinylprotochlorophyllide <=> Protochlorophyllide. Divinylprotochlorophyllide + NADPH + H+ <=> Protochlorophyllide + NADP+ (R06896, EC 1.3.1.75). Catalysed by divinyl chlorophyllide a 8-vinyl-reductase: 125530255.
Heme <=> Heme O. Heme + H2O + trans,trans-Farnesyl diphosphate <=> Heme O + Diphosphate (R07411, EC 2.5.1.141). Catalysed by heme o synthase: 125513407, 125513412, 125513432.
Heme O <=> Heme A. Heme O + H2O + 2 Acceptor <=> Heme A + 2 Reduced acceptor (R07412, EC 1.17.99.9). Catalysed by heme a synthase: COX15 (125522988).
Heme <=> Biliverdin. Heme + 6 Reduced ferredoxin + 3 Oxygen + 6 H+ <=> Biliverdin + Fe2+ + CO + 6 Oxidized ferredoxin + 3 H2O (R11579, EC 1.14.15.20). Catalysed by heme oxygenase (biliverdin-producing, ferredoxin): 125525216, 125528623, 125534420.
L-Proline <=> 1-Pyrroline-2-carboxylate. L-Proline + NAD+ <=> 1-Pyrroline-2-carboxylate + NADH + H+ (R01246, EC 1.5.1.1). Catalysed by 1-piperideine-2-carboxylate/1-pyrroline-2-carboxylate reductase [NAD(P)H]: 125510637.
L-Proline <=> 1-Pyrroline-2-carboxylate. L-Proline + NADP+ <=> 1-Pyrroline-2-carboxylate + NADPH + H+ (R01249, EC 1.5.1.1). Catalysed by 1-piperideine-2-carboxylate/1-pyrroline-2-carboxylate reductase [NAD(P)H]: 125510637.
L-Proline <=> Hydroxyproline. L-Proline + 2-Oxoglutarate + Oxygen <=> Hydroxyproline + Succinate + CO2 (R01252, EC 1.14.11.2). Catalysed by prolyl 4-hydroxylase: 125508145, 125510674, 125515588, 125521989, 125528374, 125537824, 125543197, 125543754, 125546721, 125552281, 125552753.
Hydroxyproline <=> L-1-Pyrroline-3-hydroxy-5-carboxylate. Hydroxyproline + NAD+ <=> L-1-Pyrroline-3-hydroxy-5-carboxylate + NADH + H+ (R03291, EC 1.5.1.2). Catalysed by pyrroline-5-carboxylate reductase: P5CR.
Hydroxyproline <=> L-1-Pyrroline-3-hydroxy-5-carboxylate. Hydroxyproline + NADP+ <=> L-1-Pyrroline-3-hydroxy-5-carboxylate + NADPH + H+ (R03293, EC 1.5.1.2). Catalysed by pyrroline-5-carboxylate reductase: P5CR.
alpha-D-Ribose 1-phosphate <=> D-Ribose 5-phosphate (R01057, EC 5.4.2.2). Catalysed by phosphoglucomutase: LOC125531227.
UMP <=> UTP. UTP + H2O <=> UMP + Diphosphate (R00662, EC 3.6.1.9). Catalysed by ectonucleotide pyrophosphatase/phosphodiesterase family member 1/3: LOC125528103.
UMP <=> Uridine. UMP + H2O <=> Uridine + Orthophosphate (R00963, EC 3.1.3.5). Catalysed by 5'/3'-nucleotidase: 125515883, 125530665, 125544411.
UMP <=> Uracil. UMP + Diphosphate <=> Uracil + 5-Phospho-alpha-D-ribose 1-diphosphate (R00966, EC 2.4.2.9). Catalysed by uracil phosphoribosyltransferase: 125520414, UPP (125520433).
UMP <=> Uridine. UTP + Uridine <=> UDP + UMP (R00967). Catalysed by uridine kinase: LOC125509888, LOC125514297, LOC125520160, LOC125550780.
UMP <=> Uridine. GTP + Uridine <=> GDP + UMP (R00968, EC 2.7.1.48). Catalysed by uridine kinase: LOC125509888, LOC125514297, LOC125520160, LOC125550780.
UMP <=> Uridine. ITP + Uridine <=> IDP + UMP (R00970). Catalysed by uridine kinase: LOC125509888, LOC125514297, LOC125520160, LOC125550780.
UMP <=> Uridine. dGTP + Uridine <=> dGDP + UMP (R01880). Catalysed by uridine kinase: LOC125509888, LOC125514297, LOC125520160, LOC125550780.
UMP <=> Uridine. dTTP + Uridine <=> dTDP + UMP (R02097). Catalysed by uridine kinase: LOC125509888, LOC125514297, LOC125520160, LOC125550780.
UMP <=> Uridine. dCTP + Uridine <=> dCDP + UMP (R02327). Catalysed by uridine kinase: LOC125509888, LOC125514297, LOC125520160, LOC125550780.
UMP <=> Uridine. dUTP + Uridine <=> dUDP + UMP (R02332). Catalysed by uridine kinase: LOC125509888, LOC125514297, LOC125520160, LOC125550780.
Riboflavin <=> FMN. FMN + H2O <=> Riboflavin + Orthophosphate (R00548, EC 3.1.3.102, 3.1.3.2). Catalysed by tartrate-resistant acid phosphatase type 5: 125538981, 125552367; FMN hydrolase / 5-amino-6-(5-phospho-D-ribitylamino)uracil phosphatase: 125550620, 125550624; riboflavin kinase / FMN hydrolase: FMN/FHY, 125544785.
FAD <=> FMN. FAD + H2O <=> AMP + FMN (R00160, EC 3.6.1.18, 3.6.1.9). Catalysed by ectonucleotide pyrophosphatase/phosphodiesterase family member 1/3: LOC125528103; ADP-ribose/FAD diphosphatase: 125510369.
Thiamin diphosphate <=> Thiamin monophosphate. Thiamin diphosphate + H2O <=> Thiamin monophosphate + Orthophosphate (R00615, EC 3.6.1.-). Catalysed by ribosome biogenesis GTPase / thiamine phosphate phosphatase: 125537758, 125537761.
Thiamin diphosphate <=> Thiamin triphosphate. Thiamin diphosphate + ADP <=> Thiamin triphosphate + AMP (R11319, EC 2.7.4.3). Catalysed by adenylate kinase: 125508560, 125511324, 125513502, 125516283, 125521515, 125521537, 125522680, AMK2, 125527639.
1-Phosphatidyl-D-myo-inositol <=> Inositol 1-phosphate. 1-Phosphatidyl-D-myo-inositol + H2O <=> Inositol 1-phosphate + 1,2-Diacyl-sn-glycerol (R03332, EC 3.1.4.11, 3.1.4.3). Catalysed by phospholipase C: 125511270, 125550207, 125552948; phosphatidylinositol phospholipase C, delta: 125535476, 125546549, 125552060.
